One subsystem of Gut microbiome atlas model msp_0230, a genome-scale metabolic model of Alistipes inops == Tidjanibacter massiliensis (metagenomic species pangenome msp_0230): 10 reactions.
The model file names no subsystems; reactions are grouped by the subsystem or pathway that their identifiers have in BiGG, VMH, KEGG or MetaCyc, so a group may be only a fragment of its pathway.

1. GTP 7,8-8,9-dihydrolase (pyrophosphate-forming), EC 3.5.4.25
   3 H2O + GTP → PPi + Formate + H+ + 2,5-Diamino-6-(5'-phosphoribosylamino)-4-pyrimidineone  (cytosol)

2. 2,5-Diamino-6-hydroxy-4-(5-phosphoribosylamino)-pyrimidine, EC 3.5.4.26
   H2O + H+ + 2,5-Diamino-6-(5'-phosphoribosylamino)-4-pyrimidineone → NH3 + 5-Amino-6--5-phosphoribosylaminouracil  (cytosol)

3. 5-amino-6-(5-phosphoribitylamino)uracil:NADP+ 1'-oxidoreductase, EC 1.1.1.193
   NADPH + H+ + 5-Amino-6--5-phosphoribosylaminouracil → NADP + 5-Amino-6--5-phosphoribitylaminouracil  (cytosol)

4. pyrimidine phosphatase, EC 3.1.3.-
   H2O + 5-Amino-6--5-phosphoribitylaminouracil → Phosphate + H+ + 4--1-D-Ribitylamino-5-aminouracil  (cytosol)

5. 6,7-Dimethyl-8-(1-D-ribityl)lumazine:6,7-dimethyl-8-(1-D-ribityl), EC 2.5.1.9
   4--1-D-Ribitylamino-5-aminouracil + 3-4-dihydroxy-2-butanone4-phosphate ⇌ 2 H2O + Phosphate + H+ + 6-7-Dimethyl-8--1-D-ribityllumazine  (cytosol)

6. 6,7-Dimethyl-8-(1-D-ribityl)lumazine:6,7-dimethyl-8-(1-D-ribityl), EC 2.5.1.9
   2 6-7-Dimethyl-8--1-D-ribityllumazine → Riboflavin + 4--1-D-Ribitylamino-5-aminouracil  (cytosol)

7. ATP:riboflavin 5'-phosphotransferase, EC 2.7.1.26
   ATP + Riboflavin → ADP + FMN  (cytosol)

8. ATP:FMN adenylyltransferase, EC 2.7.7.2
   ATP + FMN → PPi + FAD  (cytosol)

9. Riboflavin-5-phosphate phosphohydrolase (acid optimum), EC 3.1.3.2
   H2O + FMN → Phosphate + H+ + Riboflavin  (cytosol)

10. 3,4-Dihydroxy-2-butanone 4-phosphate synthase, EC 4.1.99.12
   D-Ribulose5-phosphate → Formate + H+ + 3-4-dihydroxy-2-butanone4-phosphate  (cytosol)

Subsystem: Riboflavin metabolism